A KEGG organism pathway
Organism: Streptococcus pneumoniae CGSP14 (serotype 14) (Prokaryotes > Bacteria > Bacilli > Streptococcus)
The steps and any description are KEGG's general ones. This genome's genes are matched to them by orthology.

## Interactions and regulation (reference wiring, genes placed by orthology)
Key: -> activation, -| inhibition, => induced expression, =| repressed expression, --- binding, -+- dissociation, ..> indirect effect, -/- lost interaction, ... state change.
SPCG_0499 [agrC] -> SPCG_0498 [agrA] (phosphorylation)
SPCG_0498 [agrA] => SPCG_0498 [agrA]; SPCG_0499 [agrC]
comC is linked to comD via CSP/CSP
comD -> comE (phosphorylation)
comE => comC; comD; comE; blpL
comE -> comX1/comX2 (indirect effect)
Oxygen -> ciaH
ciaH -> ciaR (phosphorylation)
ciaR =| comC; comD; comE
plcR => comX1/comX2
SPCG_0498 [agrA] => SPCG_0501 [blpA]; SPCG_0500 [blpB]
luxS is linked to R-THMF (relation type not given)

## Genes
luxS (SPCG_0343): S-ribosylhomocysteinase [K07173; EC 4.4.1.21]
trpE (SPCG_1801): anthranilate synthase component I [K01657; EC 4.1.3.27]
trpG (SPCG_1800): anthranilate synthase component II [K01658; EC 4.1.3.27]
aroF (SPCG_1672): 3-deoxy-7-phosphoheptulonate synthase [K01626; EC 2.5.1.54]
aroG (SPCG_1673): 3-deoxy-7-phosphoheptulonate synthase [K01626; EC 2.5.1.54]
SPCG_0699: branched-chain amino acid ABC transporter, amino acid-binding protein [K01999]
SPCG_0700: branched-chain amino acid ABC transporter, permease protein [K01997]
SPCG_0701: branched-chain amino acid ABC transporter, permease protein [K01998]
SPCG_0702: branched-chain amino acid ABC transporter, ATP-binding protein [K01995]
SPCG_0703: branched-chain amino acid ABC transporter, ATP-binding protein [K01996]
ribD (SPCG_0192): riboflavin biosynthesis protein RibD [K11752; EC 3.5.4.26, 1.1.1.193]
SPCG_0499: sensor histidine kinase BlpH, putative [K07706; EC 2.7.13.3]
SPCG_0498: response regulator BlpR [K07707]
ply (SPCG_1898): pneumolysin [K11031]
comC (SPCG_2203): competence stimulating peptide 2 [K12415]
comA (SPCG_0044): competence factor transporting ATP-binding/permease protein ComA [K12292; EC 3.4.22.-]
comB (SPCG_0045): competence factor transport protein ComB [K12293]
comD (SPCG_2202): putative sensor histidine kinase ComD [K12294; EC 2.7.13.3]
comE (SPCG_2201): response regulator ComE [K12295]
blpL (SPCG_0503): immunity protein BlpL [K20341]
ciaH (SPCG_0748): sensor histidine kinase CiaH [K14982; EC 2.7.13.3]
ciaR (SPCG_0747): DNA-binding response regulator CiaR [K14983]
aliA (SPCG_0363): oligopeptide ABC transporter, oligopeptide-binding protein AliA [K15580]
aliB (SPCG_1514): oligopeptide ABC transporter, oligopeptide-binding protein AliB [K15580]
amiA (SPCG_1865): oligopeptide ABC transporter, oligopeptide-binding protein AmiA [K15580]
amiC (SPCG_1864): oligopeptide ABC transporter, permease protein AmiC [K15581]
amiD (SPCG_1863): oligopeptide ABC transporter, permease protein AmiD [K15582]
amiE (SPCG_1862): oligopeptide ABC transporter, ATP-binding protein AmiE [K15583]
amiF (SPCG_1861): oligopeptide ABC transporter, ATP-binding protein AmiF [K10823]
plcR (SPCG_1953): transcriptional regulator PlcR, putative [K20342]
comX1 (SPCG_0013): transcriptional regulator ComX1 [K12296]
comX2 (SPCG_1972): competence-specific global transcription modulator [K12296]
SPCG_0501: competence factor transporting ATP-binding/permease protein ComA [K20344]
SPCG_0500: blpC ABC transporter [K20345]
lacD (SPCG_1108): tagatose 1,6-diphosphate aldolase [K01635; EC 4.1.2.40]
SPCG_1939: oxaA-like protein precursor [K03217]
SPCG_2007: spoIIIJ family protein [K03217]
secE (SPCG_1974): translocase [K03073]
secG (SPCG_0949): translocase [K03075]
secY (SPCG_0238): preprotein translocase SecY [K03076]
SPCG_1739: preprotein translocase SecY family protein [K03076]
SPCG_0332: preprotein translocase, YajC subunit [K03210]
yajC (SPCG_1994): preprotein translocase subunit YajC [K03210]
secA (SPCG_1674): translocase [K03070; EC 7.4.2.8]
SPCG_1735: translocase [K03070; EC 7.4.2.8]
ftsY (SPCG_1059): signal recognition particle-docking protein FtsY [K03110]
ffh (SPCG_1250): signal recognition particle protein [K03106; EC 3.6.5.4]
SPCG_0145: lantibiotic biosynthesis protein [K20483; EC 3.13.2.4]
SPCG_0146: lantibiotic biosynthesis protein [K20484; EC 3.13.2.4]

The pathway described above: Quorum sensing - Streptococcus pneumoniae CGSP14 (serotype 14)
KEGG pathway spw02024
Class: Cellular Processes > Cellular community - prokaryotes

Quorum sensing (QS) is a regulatory system that allows bacteria to share information about cell density and adjust gene expression accordingly. All QS bacteria produce and release chemical signal molecules called autoinducers (AIs) that increase in concentration as a function of cell density. The most commonly studied AIs belong to one of the following three categories: acylated homoserine lactones, also referred to as AI-1, used by Gram-negative bacteria; peptide signals, used by Gram-positive bacteria; and AI-2, used by both Gram-negative and Gram-positive bacteria. QS can be divided into at least 4 steps: production of AIs by the bacterial cell; release of AIs, either actively or passively, into the surrounding environment; recognition of AIs by specific receptors; and leading to changes in gene regulation once they exceed a threshold concentration. The processes controlled by QS include virulence, competence, conjugation, antibiotic production, motility, sporulation, and biofilm formation.
